AGORA2 Streptococcus agalactiae GB00082: Valine, leucine, and isoleucine metabolism
Organism: Streptococcus agalactiae GB00082
12 reactions and 6 genes.

1. acetolactate synthase (ACLS), EC 2.2.1.6
   H+ + 2 Pyruvate => (S)-2-Acetolactate + CO2  (cytosol)
   Genes: alsS
   MetaNetX MNXR68259

2. pyruvatethiamin diphosphate acetaldehydetransferase (ACLS_a), EC 2.2.1.6
   H+ + Pyruvate + Thiamine diphosphate => CO2 + Hydroxy ethyl Thiamin diphosphate  (cytosol)
   Genes: SAG0306_RS118700 or alsS
   MetaNetX MNXR73600

3. 3 hydroxyisobutyrate dehydrogenase (HIBD), EC 1.1.1.31
   3-hydroxy-2-methylpropanoate + NAD+ => 2-methyl-3-oxopropanoate + H+ + NADH  (cytosol)
   Genes: SAG0306_RS115090
   MetaNetX MNXR2960

4. Isoleucine Transaminase (ILETA), EC 2.6.1.42
   2-Oxoglutarate + L-isoleucine <=> 3-methyl-2-oxopentanoate + L-glutamate  (cytosol)
   Genes: 1154897.3.1710_18.peg
   Rhea 24804; KEGG R02199; MetaNetX MNXR96228

5. 2-oxoisovalerate dehydrogenase (acylating; 3-methyl-2-oxopentanoate) (OIVD3), EC 1.2.1.25
   3-methyl-2-oxopentanoate + CoA + NAD+ => 2-methylbutanoyl-CoA(4-) + CO2 + NADH  (cytosol)
   MetaNetX MNXR79602

6. Leucine Transaminase (LEUTA), EC 2.6.1.42, 2.6.1.6, 2.6.1.67
   2-Oxoglutarate + L-leucine <=> 4-methyl-2-oxopentanoate + L-glutamate  (cytosol)
   Genes: 1154897.3.1710_18.peg
   Rhea 18324; KEGG R01090; MetaNetX MNXR96229

7. 2-oxoisovalerate dehydrogenase (acylating; 4-methyl-2-oxopentaoate) (OIVD1r), EC 1.2.1.25
   4-methyl-2-oxopentanoate + CoA + NAD+ <=> CO2 + Isovaleryl-CoA + NADH  (cytosol)
   MetaNetX MNXR3955

8. Valine Transaminase (VALTA), EC 2.6.1.42, 2.6.1.6
   2-Oxoglutarate + L-valine <=> 3-methyl-2-oxobutanoate + L-glutamate  (cytosol)
   Genes: 1154897.3.1710_18.peg
   KEGG R01214; MetaNetX MNXR96230

9. ketol-acid reductoisomerase (2-Acetolactate) (KARA2), EC 1.1.1.86
   (S)-2-Aceto-2-hydroxybutanoate + H+ + NADPH <=> (R)-2,3-Dihydroxy-3-methylpentanoate + NADP+  (cytosol)

10. Dihydroxy-acid dehydratase (2,3-dihydroxy-3-methylpentanoate) (DHAD2), EC 4.2.1.9
   (R)-2,3-Dihydroxy-3-methylpentanoate => 3-methyl-2-oxopentanoate + H2O  (cytosol)
   MetaNetX MNXR79704

11. 2-Methylacetyl-CoA thiolase (MACCOAT), EC 2.3.1.16
   2-methylacetoacetyl-CoA(4-) + CoA => Acetyl-CoA + Propanoyl-CoA  (cytosol)
   Genes: SAG0306_RS116460
   MetaNetX MNXR342

12. (2R,3S)-2-methylmalyl-CoA hydro-lyase (2-methylfumaryl-CoA-forming) (MMCOAHL)
   L-erythro-3-Methylmalyl-CoA <=> H2O + H+ + Mesaconyl-CoA  (cytosol)
   Genes: WP_000667365.1

Genes: alsS, SAG0306_RS118700, SAG0306_RS115090, 1154897.3.1710_18.peg, SAG0306_RS116460, WP_000667365.1